Pentose phosphate pathway in Streptomyces coelicolor A3(2)
Subsystem of KBase model GCF_000203835.1, a genome-scale metabolic model of Streptomyces coelicolor A3(2). It holds 17 reactions and 31 genes.
The model file names no subsystems; reactions are grouped by the subsystem or pathway that their identifiers have in BiGG, VMH, KEGG or MetaCyc, so a group may be only a fragment of its pathway.

1. ATP:D-ribose 5-phosphotransferase (rxn00772_c0), EC 2.7.1.15
   ATP + D-Ribose <=> ADP + H+ + ribose-5-phosphate  (cytosol)
   Genes: SCO2748

2. D-ribose-5-phosphate aldose-ketose-isomerase (rxn00777_c0), EC 5.3.1.6
   ribose-5-phosphate <=> D-Ribulose5-phosphate  (cytosol)
   Genes: SCO2627 and SCO0579

3. D-Ribulose-5-phosphate 3-epimerase (rxn01116_c0), EC 5.1.3.1
   D-Ribulose5-phosphate <=> D-Xylulose5-phosphate  (cytosol)
   Genes: SCO1464

4. D-Xylulose 5-phosphate D-glyceraldehyde-3-phosphate-lyase (adding phosphate; acetyl-phosphate-forming) (rxn01187_c0), EC 4.1.2.22, 4.1.2.9
   Phosphate + D-Xylulose5-phosphate => H2O + Glyceraldehyde3-phosphate + Acetylphosphate  (cytosol)
   Genes: SCO0617

5. 2-dehydro-3-deoxy-D-gluconate-6-phosphate D-glyceraldehyde-3-phosphate-lyase (rxn03884_c0), EC 4.1.2.-, 4.1.2.14
   2-Keto-3-deoxy-6-phosphogluconate <=> Pyruvate + Glyceraldehyde3-phosphate  (cytosol)
   Genes: SCO2298 and SCO0852 and SCO3495 and SCO0232 and SCO3473

6. sedoheptulose-7-phosphate:D-glyceraldehyde-3-phosphate glyceronetransferase (rxn01333_c0), EC 2.2.1.2
   Glyceraldehyde3-phosphate + Sedoheptulose7-phosphate <=> D-fructose-6-phosphate + D-Erythrose4-phosphate  (cytosol)
   Genes: SCO6662 and SCO1936

7. 2-deoxy-D-ribose-5-phosphate acetaldehyde-lyase (D-glyceraldehyde-3-phosphate-forming) (rxn00784_c0), EC 4.1.2.4
   deoxyribose-5-phosphate <=> Acetaldehyde + Glyceraldehyde3-phosphate  (cytosol)
   Genes: SCO4914

8. Sedoheptulose-7-phosphate:D-glyceraldehyde-3-phosphate glycolaldehyde transferase (rxn01200_c0), EC 2.2.1.1
   Glyceraldehyde3-phosphate + Sedoheptulose7-phosphate <=> ribose-5-phosphate + D-Xylulose5-phosphate  (cytosol)
   Genes: SCO6663 and SCO6497 and SCO1935

9. ATP:D-ribose-5-phosphate diphosphotransferase (rxn00770_c0), EC 2.7.6.1
   ATP + ribose-5-phosphate <=> AMP + H+ + PRPP  (cytosol)
   Genes: SCO3123 and SCO0782

10. Deoxyribokinase (rxn01987_c0), EC 2.7.1.15
   ADP + H+ + deoxyribose-5-phosphate <=> ATP + Thyminose  (cytosol)
   Genes: SCO2748

11. beta-D-Glucose-6-phosphate:NADP+ 1-oxoreductase (rxn01975_c0), EC 1.1.1.49
   NADP + beta-D-Glucose 6-phosphate <=> NADPH + H+ + 6-phospho-D-glucono-1-5-lactone  (cytosol)
   Genes: SCO1937 and SCO6661

12. 6-Phospho-D-glucono-1,5-lactone lactonohydrolase (rxn01476_c0), EC 3.1.1.31
   H2O + 6-phospho-D-glucono-1-5-lactone => H+ + 6-Phospho-D-gluconate  (cytosol)
   Genes: SCO1939

13. 6-Phospho-D-gluconate:NADP+ 2-oxidoreductase (decarboxylating) (rxn01115_c0), EC 1.1.1.351, 1.1.1.44
   NADP + 6-Phospho-D-gluconate => NADPH + CO2 + D-Ribulose5-phosphate  (cytosol)
   Genes: SCO3877 and SCO6658 and SCO0975

14. ATP:D-Gluconate 6-phosphotransferase (rxn01275_c0), EC 2.7.1.12
   ATP + GLCN <=> ADP + H+ + 6-Phospho-D-gluconate  (cytosol)
   Genes: SCO1679

15. D-Glucono-1,5-lactone lactonohydrolase (rxn01107_c0), EC 3.1.1.17
   H2O + Gluconolactone => H+ + GLCN  (cytosol)
   Genes: SCO0524

16. D-gluconate hydro-lyase (2-dehydro-3-deoxy-D-gluconate-forming) (rxn01121_c0), EC 4.2.1.140, 4.2.1.39
   GLCN => H2O + 2-keto-3-deoxygluconate  (cytosol)
   Genes: SCO2401

17. ATP:2-dehydro-3-deoxy-D-gluconate 6-phosphotransferase (rxn01123_c0), EC 2.7.1.178, 2.7.1.45
   ATP + 2-keto-3-deoxygluconate <=> ADP + H+ + 2-Keto-3-deoxy-6-phosphogluconate  (cytosol)
   Genes: SCO4988 and SCO3474 and SCO3494 and SCO0851